Cardiolipin Biosynthesis CL(8:0/13:0/a-15:0/18:0) (SMP0671031)

Organism: Rattus norvegicus
Category: Metabolite Pathway / Metabolic
Propagated by homology from SMP0228683

Description
Cardiolipin (CL) is an important component of the inner mitochondrial membrane where it constitutes about 20% of the total lipid composition. It is essential for the optimal function of numerous enzymes that are involved in mitochondrial energy metabolism (Wikipedia). Cardiolipin biosynthesis occurs mainly in the mitochondria, but there also exists an alternative synthesis route for CDP-diacylglycerol that takes place in the endoplasmic reticulum. This second route may supplement this pathway. All membrane-localized enzymes are coloured dark green in the image. First, dihydroxyacetone phosphate (or glycerone phosphate) from glycolysis is used by the cytosolic enzyme glycerol-3-phosphate dehydrogenase [NAD(+)] to synthesize sn-glycerol 3-phosphate. Second, the mitochondrial outer membrane enzyme glycerol-3-phosphate acyltransferase esterifies an acyl-group to the sn-1 position of sn-glycerol 3-phosphate to form 1-acyl-sn-glycerol 3-phosphate (lysophosphatidic acid or LPA). Third, the enzyme 1-acyl-sn-glycerol-3-phosphate acyltransferase converts LPA into phosphatidic acid (PA or 1,2-diacyl-sn-glycerol 3-phosphate) by esterifying an acyl-group to the sn-2 position of the glycerol backbone. PA is then transferred to the inner mitochondrial membrane to continue cardiolipin synthesis. Fourth, magnesium-dependent phosphatidate cytidylyltransferase catalyzes the conversion of PA into CDP-diacylglycerol. Fifth, CDP-diacylglycerol--glycerol-3-phosphate 3-phosphatidyltransferase synthesizes phosphatidylglycerophosphate (PGP). Sixth, phosphatidylglycerophosphatase and protein-tyrosine phosphatase dephosphorylates PGP to form phosphatidylglycerol (PG). Last, cardiolipin synthase catalyzes the synthesis of cardiolipin by transferring a phosphatidyl group from a second CDP-diacylglycerol to PG. It requires a divalent metal cation cofactor.

References
PMID 15057822, PMID 22673903, PMID 15489334, PMID 15632090